# Fatty acid biosynthesis - Hydrogenophaga sp. BPS33
KEGG pathway hyn00061
Organism: Hydrogenophaga sp. BPS33 (Prokaryotes > Bacteria > Betaproteobacteria > Hydrogenophaga)
Derived from the reference map by orthology, which does not show that the pathway is active here.
Class: Metabolism > Lipid metabolism

## Fatty acid biosynthesis, elongation (module M00083, complete in this genome)
Step 1: Acetyl-[acyl-carrier protein] + Malonyl-[acyl-carrier protein] => Acetoacetyl-[acp]. Acetyl-[acyl-carrier protein] + Malonyl-[acyl-carrier protein] <=> Acetoacetyl-[acp] + CO2 + Acyl-carrier protein (R04355, EC 2.3.1.179, 2.3.1.41). Catalysed by 3-oxoacyl-[acyl-carrier-protein] synthase I: F9K07_27695; 3-oxoacyl-[acyl-carrier-protein] synthase II: fabF (F9K07_09520), F9K07_27645.
Step 2: Acetoacetyl-[acp] <=> (3R)-3-Hydroxybutanoyl-[acyl-carrier protein]. (3R)-3-Hydroxybutanoyl-[acyl-carrier protein] + NADP+ <=> Acetoacetyl-[acp] + NADPH + H+ (R04533, EC 1.1.1.100). Catalysed by 3-oxoacyl-[acyl-carrier protein] reductase: F9K07_00300, fabG (F9K07_01775), F9K07_05025, F9K07_05915, F9K07_06020, F9K07_06025, F9K07_06735, F9K07_07095, F9K07_07140, F9K07_07755, F9K07_07805, F9K07_08795, fabG (F9K07_09510), F9K07_11705, fabG (F9K07_13545), F9K07_22600, F9K07_22845, F9K07_24690, fabG (F9K07_27710).
Step 3: (3R)-3-Hydroxybutanoyl-[acyl-carrier protein] <=> But-2-enoyl-[acyl-carrier protein]. (3R)-3-Hydroxybutanoyl-[acyl-carrier protein] <=> But-2-enoyl-[acyl-carrier protein] + H2O (R04428, EC 4.2.1.59). Catalysed by 3-hydroxyacyl-[acyl-carrier-protein] dehydratase: fabZ (F9K07_13160).
Step 4: But-2-enoyl-[acyl-carrier protein] <=> Butyryl-[acp]. Butyryl-[acp] + NAD+ <=> But-2-enoyl-[acyl-carrier protein] + NADH + H+ (R04429, EC 1.3.1.9). Catalysed by enoyl-[acyl-carrier protein] reductase I: fabI (F9K07_15470); enoyl-[acyl-carrier protein] reductase II: F9K07_15910. Alternatively: Butyryl-[acp] + NADP+ <=> But-2-enoyl-[acyl-carrier protein] + NADPH + H+ (R04430, EC 1.3.1.10). Catalysed by enoyl-[acyl-carrier protein] reductase I: fabI.
Step 5: Butyryl-[acp] + Malonyl-[acyl-carrier protein] => 3-Oxohexanoyl-[acp]. Butyryl-[acp] + Malonyl-[acyl-carrier protein] <=> 3-Oxohexanoyl-[acp] + CO2 + Acyl-carrier protein (R04952, EC 2.3.1.179, 2.3.1.41). Catalysed by 3-oxoacyl-[acyl-carrier-protein] synthase I: F9K07_27695; 3-oxoacyl-[acyl-carrier-protein] synthase II: fabF, F9K07_27645.
Step 6: 3-Oxohexanoyl-[acp] <=> (3R)-3-Hydroxyhexanoyl-[acyl-carrier protein]. (3R)-3-Hydroxyhexanoyl-[acyl-carrier protein] + NADP+ <=> 3-Oxohexanoyl-[acp] + NADPH + H+ (R04953, EC 1.1.1.100). Catalysed by 3-oxoacyl-[acyl-carrier protein] reductase: F9K07_00300, fabG, F9K07_05025, F9K07_05915, F9K07_06020, F9K07_06025, F9K07_06735, F9K07_07095, F9K07_07140, F9K07_07755, F9K07_07805, F9K07_08795, F9K07_11705, F9K07_22600, F9K07_22845, F9K07_24690.
Step 7: (3R)-3-Hydroxyhexanoyl-[acyl-carrier protein] <=> trans-Hex-2-enoyl-[acp]. (3R)-3-Hydroxyhexanoyl-[acyl-carrier protein] <=> trans-Hex-2-enoyl-[acp] + H2O (R04954, EC 4.2.1.59). Catalysed by 3-hydroxyacyl-[acyl-carrier-protein] dehydratase: fabZ.
Step 8: trans-Hex-2-enoyl-[acp] <=> Hexanoyl-[acp]. Hexanoyl-[acp] + NAD+ <=> trans-Hex-2-enoyl-[acp] + NADH + H+ (R04955, EC 1.3.1.9). Catalysed by enoyl-[acyl-carrier protein] reductase I: fabI; enoyl-[acyl-carrier protein] reductase II: F9K07_15910. Alternatively: Hexanoyl-[acp] + NADP+ <=> trans-Hex-2-enoyl-[acp] + NADPH + H+ (R04956, EC 1.3.1.10). Catalysed by enoyl-[acyl-carrier protein] reductase I: fabI.
Step 9: Hexanoyl-[acp] + Malonyl-[acyl-carrier protein] => 3-Oxooctanoyl-[acp]. Hexanoyl-[acp] + Malonyl-[acyl-carrier protein] <=> 3-Oxooctanoyl-[acp] + CO2 + Acyl-carrier protein (R04957, EC 2.3.1.179, 2.3.1.41). Catalysed by 3-oxoacyl-[acyl-carrier-protein] synthase I: F9K07_27695; 3-oxoacyl-[acyl-carrier-protein] synthase II: fabF, F9K07_27645.
Step 10: 3-Oxooctanoyl-[acp] <=> (3R)-3-Hydroxyoctanoyl-[acyl-carrier protein]. (3R)-3-Hydroxyoctanoyl-[acyl-carrier protein] + NADP+ <=> 3-Oxooctanoyl-[acp] + NADPH + H+ (R04536, EC 1.1.1.100). Catalysed by 3-oxoacyl-[acyl-carrier protein] reductase: F9K07_00300, fabG, F9K07_05025, F9K07_05915, F9K07_06020, F9K07_06025, F9K07_06735, F9K07_07095, F9K07_07140, F9K07_07755, F9K07_07805, F9K07_08795, F9K07_11705, F9K07_22600, F9K07_22845, F9K07_24690.
Step 11: (3R)-3-Hydroxyoctanoyl-[acyl-carrier protein] <=> trans-Oct-2-enoyl-[acp]. (3R)-3-Hydroxyoctanoyl-[acyl-carrier protein] <=> trans-Oct-2-enoyl-[acp] + H2O (R04537, EC 4.2.1.59). Catalysed by 3-hydroxyacyl-[acyl-carrier-protein] dehydratase: fabZ.
Step 12: trans-Oct-2-enoyl-[acp] <=> Octanoyl-[acp]. Octanoyl-[acp] + NAD+ <=> trans-Oct-2-enoyl-[acp] + NADH + H+ (R04958, EC 1.3.1.9). Catalysed by enoyl-[acyl-carrier protein] reductase I: fabI; enoyl-[acyl-carrier protein] reductase II: F9K07_15910. Alternatively: Octanoyl-[acp] + NADP+ <=> trans-Oct-2-enoyl-[acp] + NADPH + H+ (R04959, EC 1.3.1.10). Catalysed by enoyl-[acyl-carrier protein] reductase I: fabI.
Step 13: Octanoyl-[acp] + Malonyl-[acyl-carrier protein] => 3-Oxodecanoyl-[acp]. Octanoyl-[acp] + Malonyl-[acyl-carrier protein] <=> 3-Oxodecanoyl-[acp] + CO2 + Acyl-carrier protein (R04960, EC 2.3.1.179, 2.3.1.41). Catalysed by 3-oxoacyl-[acyl-carrier-protein] synthase I: F9K07_27695; 3-oxoacyl-[acyl-carrier-protein] synthase II: fabF, F9K07_27645.
Step 14: 3-Oxodecanoyl-[acp] <=> (3R)-3-Hydroxydecanoyl-[acyl-carrier protein]. (3R)-3-Hydroxydecanoyl-[acyl-carrier protein] + NADP+ <=> 3-Oxodecanoyl-[acp] + NADPH (R04534, EC 1.1.1.100). Catalysed by 3-oxoacyl-[acyl-carrier protein] reductase: F9K07_00300, fabG, F9K07_05025, F9K07_05915, F9K07_06020, F9K07_06025, F9K07_06735, F9K07_07095, F9K07_07140, F9K07_07755, F9K07_07805, F9K07_08795, F9K07_11705, F9K07_22600, F9K07_22845, F9K07_24690.
Step 15: (3R)-3-Hydroxydecanoyl-[acyl-carrier protein] <=> trans-Dec-2-enoyl-[acp]. (3R)-3-Hydroxydecanoyl-[acyl-carrier protein] <=> trans-Dec-2-enoyl-[acp] + H2O (R04535, EC 4.2.1.59). Catalysed by 3-hydroxyacyl-[acyl-carrier-protein] dehydratase: fabZ.
Step 16: trans-Dec-2-enoyl-[acp] <=> Decanoyl-[acp]. Decanoyl-[acp] + NAD+ <=> trans-Dec-2-enoyl-[acp] + NADH + H+ (R04961, EC 1.3.1.9). Catalysed by enoyl-[acyl-carrier protein] reductase I: fabI; enoyl-[acyl-carrier protein] reductase II: F9K07_15910. Alternatively: Decanoyl-[acp] + NADP+ <=> trans-Dec-2-enoyl-[acp] + NADPH + H+ (R04962, EC 1.3.1.10). Catalysed by enoyl-[acyl-carrier protein] reductase I: fabI.
Step 17: Decanoyl-[acp] + Malonyl-[acyl-carrier protein] => 3-Oxododecanoyl-[acp]. Decanoyl-[acp] + Malonyl-[acyl-carrier protein] <=> 3-Oxododecanoyl-[acp] + CO2 + Acyl-carrier protein (R04963, EC 2.3.1.179, 2.3.1.41). Catalysed by 3-oxoacyl-[acyl-carrier-protein] synthase I: F9K07_27695; 3-oxoacyl-[acyl-carrier-protein] synthase II: fabF, F9K07_27645.
Step 18: 3-Oxododecanoyl-[acp] <=> (3R)-3-Hydroxydodecanoyl-[acyl-carrier protein]. (3R)-3-Hydroxydodecanoyl-[acyl-carrier protein] + NADP+ <=> 3-Oxododecanoyl-[acp] + NADPH + H+ (R04964, EC 1.1.1.100). Catalysed by 3-oxoacyl-[acyl-carrier protein] reductase: F9K07_00300, fabG, F9K07_05025, F9K07_05915, F9K07_06020, F9K07_06025, F9K07_06735, F9K07_07095, F9K07_07140, F9K07_07755, F9K07_07805, F9K07_08795, F9K07_11705, F9K07_22600, F9K07_22845, F9K07_24690.
Step 19: (3R)-3-Hydroxydodecanoyl-[acyl-carrier protein] <=> trans-Dodec-2-enoyl-[acp]. (3R)-3-Hydroxydodecanoyl-[acyl-carrier protein] <=> trans-Dodec-2-enoyl-[acp] + H2O (R04965, EC 4.2.1.59). Catalysed by 3-hydroxyacyl-[acyl-carrier-protein] dehydratase: fabZ.
Step 20: trans-Dodec-2-enoyl-[acp] <=> Dodecanoyl-[acyl-carrier protein]. Dodecanoyl-[acyl-carrier protein] + NAD+ <=> trans-Dodec-2-enoyl-[acp] + NADH + H+ (R04724, EC 1.3.1.9). Catalysed by enoyl-[acyl-carrier protein] reductase I: fabI; enoyl-[acyl-carrier protein] reductase II: F9K07_15910. Alternatively: Dodecanoyl-[acyl-carrier protein] + NADP+ <=> trans-Dodec-2-enoyl-[acp] + NADPH + H+ (R04725, EC 1.3.1.10). Catalysed by enoyl-[acyl-carrier protein] reductase I: fabI.
Step 21: Dodecanoyl-[acyl-carrier protein] + Malonyl-[acyl-carrier protein] => 3-Oxotetradecanoyl-[acp]. Dodecanoyl-[acyl-carrier protein] + Malonyl-[acyl-carrier protein] <=> 3-Oxotetradecanoyl-[acp] + CO2 + Acyl-carrier protein (R04726, EC 2.3.1.179, 2.3.1.41). Catalysed by 3-oxoacyl-[acyl-carrier-protein] synthase I: F9K07_27695; 3-oxoacyl-[acyl-carrier-protein] synthase II: fabF, F9K07_27645.
Step 22: 3-Oxotetradecanoyl-[acp] <=> (3R)-3-Hydroxytetradecanoyl-[acyl-carrier protein]. (3R)-3-Hydroxytetradecanoyl-[acyl-carrier protein] + NADP+ <=> 3-Oxotetradecanoyl-[acp] + NADPH + H+ (R04566, EC 1.1.1.100). Catalysed by 3-oxoacyl-[acyl-carrier protein] reductase: F9K07_00300, fabG, F9K07_05025, F9K07_05915, F9K07_06020, F9K07_06025, F9K07_06735, F9K07_07095, F9K07_07140, F9K07_07755, F9K07_07805, F9K07_08795, F9K07_11705, F9K07_22600, F9K07_22845, F9K07_24690.
Step 23: (3R)-3-Hydroxytetradecanoyl-[acyl-carrier protein] <=> trans-Tetradec-2-enoyl-[acp]. (3R)-3-Hydroxytetradecanoyl-[acyl-carrier protein] <=> trans-Tetradec-2-enoyl-[acp] + H2O (R04568, EC 4.2.1.59). Catalysed by 3-hydroxyacyl-[acyl-carrier-protein] dehydratase: fabZ.
Step 24: trans-Tetradec-2-enoyl-[acp] <=> Tetradecanoyl-[acp]. Tetradecanoyl-[acp] + NAD+ <=> trans-Tetradec-2-enoyl-[acp] + NADH + H+ (R04966, EC 1.3.1.9). Catalysed by enoyl-[acyl-carrier protein] reductase I: fabI; enoyl-[acyl-carrier protein] reductase II: F9K07_15910. Alternatively: Tetradecanoyl-[acp] + NADP+ <=> trans-Tetradec-2-enoyl-[acp] + NADPH + H+ (R04967, EC 1.3.1.10). Catalysed by enoyl-[acyl-carrier protein] reductase I: fabI.
Step 25: Tetradecanoyl-[acp] + Malonyl-[acyl-carrier protein] => 3-Oxohexadecanoyl-[acp]. Tetradecanoyl-[acp] + Malonyl-[acyl-carrier protein] <=> 3-Oxohexadecanoyl-[acp] + CO2 + Acyl-carrier protein (R04968, EC 2.3.1.179, 2.3.1.41). Catalysed by 3-oxoacyl-[acyl-carrier-protein] synthase I: F9K07_27695; 3-oxoacyl-[acyl-carrier-protein] synthase II: fabF, F9K07_27645.
Step 26: 3-Oxohexadecanoyl-[acp] <=> (3R)-3-Hydroxypalmitoyl-[acyl-carrier protein]. (3R)-3-Hydroxypalmitoyl-[acyl-carrier protein] + NADP+ <=> 3-Oxohexadecanoyl-[acp] + NADPH + H+ (R04543, EC 1.1.1.100). Catalysed by 3-oxoacyl-[acyl-carrier protein] reductase: F9K07_00300, fabG, F9K07_05025, F9K07_05915, F9K07_06020, F9K07_06025, F9K07_06735, F9K07_07095, F9K07_07140, F9K07_07755, F9K07_07805, F9K07_08795, F9K07_11705, F9K07_22600, F9K07_22845, F9K07_24690.
Step 27: (3R)-3-Hydroxypalmitoyl-[acyl-carrier protein] <=> trans-Hexadec-2-enoyl-[acp]. (3R)-3-Hydroxypalmitoyl-[acyl-carrier protein] <=> trans-Hexadec-2-enoyl-[acp] + H2O (R04544, EC 4.2.1.59). Catalysed by 3-hydroxyacyl-[acyl-carrier-protein] dehydratase: fabZ.
Step 28: trans-Hexadec-2-enoyl-[acp] <=> Hexadecanoyl-[acp]. Hexadecanoyl-[acp] + NAD+ <=> trans-Hexadec-2-enoyl-[acp] + NADH + H+ (R04969, EC 1.3.1.9). Catalysed by enoyl-[acyl-carrier protein] reductase I: fabI; enoyl-[acyl-carrier protein] reductase II: F9K07_15910. Alternatively: Hexadecanoyl-[acp] + NADP+ <=> trans-Hexadec-2-enoyl-[acp] + NADPH + H+ (R04970, EC 1.3.1.10). Catalysed by enoyl-[acyl-carrier protein] reductase I: fabI.

## Fatty acid biosynthesis, initiation (module M00082, complete in this genome)
Step 1: Acetyl-CoA <=> Malonyl-CoA. ATP + Acetyl-CoA + HCO3- <=> ADP + Orthophosphate + Malonyl-CoA (R00742, EC 6.4.1.2). Catalysed by acetyl-CoA carboxylase, biotin carboxylase subunit: F9K07_14635, accC (F9K07_24260); acetyl-CoA carboxylase carboxyl transferase subunit alpha: F9K07_18860; acetyl-CoA carboxylase carboxyl transferase subunit beta: F9K07_09600; acetyl-CoA carboxylase biotin carboxyl carrier protein: F9K07_13040, F9K07_14630, F9K07_24265.
Step 2: Malonyl-CoA => Malonyl-[acyl-carrier protein]. Malonyl-CoA + Acyl-carrier protein <=> CoA + Malonyl-[acyl-carrier protein] (R01626, EC 2.3.1.39). Catalysed by [acyl-carrier-protein] S-malonyltransferase: fabD (F9K07_09505).
Step 3: From the substrate of step 1: Acetyl-CoA => Acetyl-[acyl-carrier protein]. Reaction R01624. No gene is listed for this step.
Step 4: Acetyl-[acyl-carrier protein] + Malonyl-[acyl-carrier protein] => Acetoacetyl-[acp]. Reaction R04355 (F9K07_27695, fabF, F9K07_27645), as in step 1 of module M00083.
- Alternative to steps 3-4: Acetyl-CoA + Malonyl-[acyl-carrier protein] => Acetoacetyl-[acp]. Acetyl-CoA + Malonyl-[acyl-carrier protein] <=> Acetoacetyl-[acp] + CoA + CO2 (R10707, EC 2.3.1.180). Catalysed by 3-oxoacyl-[acyl-carrier-protein] synthase III: F9K07_08665, F9K07_09500.

## Further reactions
- Hexadecanoic acid => Palmitoyl-CoA. ATP + Hexadecanoic acid + CoA <=> AMP + Palmitoyl-CoA + Diphosphate (R01280, EC 6.2.1.3). Catalysed by long-chain-fatty-acid---CoA ligase: F9K07_00235, F9K07_03140, F9K07_03635, F9K07_03765, F9K07_05805, F9K07_08480, F9K07_19670, F9K07_28255.
- Acyl-[acyl-carrier protein] + Malonyl-[acyl-carrier protein] => 3-Oxoacyl-[acyl-carrier protein]. Acyl-[acyl-carrier protein] + Malonyl-[acyl-carrier protein] <=> 3-Oxoacyl-[acyl-carrier protein] + CO2 + Acyl-carrier protein (R02768, EC 2.3.1.179, 2.3.1.41). Catalysed by 3-oxoacyl-[acyl-carrier-protein] synthase I: F9K07_27695; 3-oxoacyl-[acyl-carrier-protein] synthase II: fabF, F9K07_27645.
- 3-Oxoacyl-[acyl-carrier protein] <=> (3R)-3-Hydroxyacyl-[acyl-carrier protein]. (3R)-3-Hydroxyacyl-[acyl-carrier protein] + NADP+ <=> 3-Oxoacyl-[acyl-carrier protein] + NADPH + H+ (R02767, EC 1.1.1.100). Catalysed by 3-oxoacyl-[acyl-carrier protein] reductase: F9K07_00300, fabG, F9K07_05025, F9K07_05915, F9K07_06020, F9K07_06025, F9K07_06735, F9K07_07095, F9K07_07140, F9K07_07755, F9K07_07805, F9K07_08795, F9K07_11705, F9K07_22600, F9K07_22845, F9K07_24690.
- (3R)-3-Hydroxyacyl-[acyl-carrier protein] <=> trans-2,3-Dehydroacyl-[acyl-carrier protein]. (3R)-3-Hydroxyacyl-[acyl-carrier protein] <=> trans-2,3-Dehydroacyl-[acyl-carrier protein] + H2O (R10208, EC 4.2.1.59). Catalysed by 3-hydroxyacyl-[acyl-carrier-protein] dehydratase: fabZ.
- trans-2,3-Dehydroacyl-[acyl-carrier protein] <=> Acyl-[acyl-carrier protein]. Acyl-[acyl-carrier protein] + NAD+ <=> trans-2,3-Dehydroacyl-[acyl-carrier protein] + NADH + H+ (R01403, EC 1.3.1.9). Catalysed by enoyl-[acyl-carrier protein] reductase I: fabI; enoyl-[acyl-carrier protein] reductase II: F9K07_15910.
- trans-2,3-Dehydroacyl-[acyl-carrier protein] <=> Acyl-[acyl-carrier protein]. Acyl-[acyl-carrier protein] + NADP+ <=> trans-2,3-Dehydroacyl-[acyl-carrier protein] + NADPH + H+ (R01404, EC 1.3.1.10). Catalysed by enoyl-[acyl-carrier protein] reductase I: fabI.
- Hexadecanoyl-[acp] + Malonyl-[acyl-carrier protein] => 3-Oxostearoyl-[acp]. Hexadecanoyl-[acp] + Malonyl-[acyl-carrier protein] <=> 3-Oxostearoyl-[acp] + Acyl-carrier protein + CO2 (R07762, EC 2.3.1.179, 2.3.1.41). Catalysed by 3-oxoacyl-[acyl-carrier-protein] synthase I: F9K07_27695; 3-oxoacyl-[acyl-carrier-protein] synthase II: fabF, F9K07_27645.
- 3-Oxostearoyl-[acp] <=> (3R)-3-Hydroxyoctadecanoyl-[acyl-carrier protein]. 3-Oxostearoyl-[acp] + NADPH + H+ <=> (3R)-3-Hydroxyoctadecanoyl-[acyl-carrier protein] + NADP+ (R07763, EC 1.1.1.100). Catalysed by 3-oxoacyl-[acyl-carrier protein] reductase: F9K07_00300, fabG, F9K07_05025, F9K07_05915, F9K07_06020, F9K07_06025, F9K07_06735, F9K07_07095, F9K07_07140, F9K07_07755, F9K07_07805, F9K07_08795, F9K07_11705, F9K07_22600, F9K07_22845, F9K07_24690.
- (3R)-3-Hydroxyoctadecanoyl-[acyl-carrier protein] <=> (2E)-Octadecenoyl-[acp]. (3R)-3-Hydroxyoctadecanoyl-[acyl-carrier protein] <=> (2E)-Octadecenoyl-[acp] + H2O (R07764, EC 2.3.1.-, 4.2.1.-). Catalysed by 3-hydroxyacyl-[acyl-carrier-protein] dehydratase: fabZ.
- (2E)-Octadecenoyl-[acp] <=> Octadecanoyl-[acyl-carrier protein]. (2E)-Octadecenoyl-[acp] + NADH + H+ <=> Octadecanoyl-[acyl-carrier protein] + NAD+ (R07765, EC 1.3.1.9). Catalysed by enoyl-[acyl-carrier protein] reductase I: fabI; enoyl-[acyl-carrier protein] reductase II: F9K07_15910.
- Long-chain fatty acid => Long-chain acyl-CoA. ATP + Long-chain fatty acid + CoA <=> AMP + Diphosphate + Long-chain acyl-CoA (R00390, EC 6.2.1.3). Catalysed by long-chain-fatty-acid---CoA ligase: F9K07_00235, F9K07_03140, F9K07_03635, F9K07_03765, F9K07_05805, F9K07_08480, F9K07_19670, F9K07_28255.

## Other genes on the map
- F9K07_08660: acyl carrier protein [K02078]
- acpP (F9K07_09515): acyl carrier protein [K02078]
- F9K07_27640: acyl carrier protein [K02078]
- F9K07_27650: acyl carrier protein [K02078]

## Modules complete in this genome
- beta-Oxidation, acyl-CoA synthesis (M00086)
- Fatty acid biosynthesis, initiation (M00082)
- Fatty acid biosynthesis, elongation (M00083)
